1328.24 (emmamglass/PATHGENN): Fatty acid biosynthesis
Organism: Streptococcus anginosus
36 reactions and 15 genes.
The model file names no subsystems; reactions are grouped by the subsystem or pathway that their identifiers have in BiGG, VMH, KEGG or MetaCyc, so a group may be only a fragment of its pathway.
The model names genes by KEGG entries, such as sans:DK43_08740. These are probably homologs, not this organism's own genes.

- Butyryl-ACP + NAD <=> But-2-enoyl-[acyl-carrier protein] + NADH + 2 H+ in the cytosol. 2enoyl-acp reductase (c4:0) (EC 1.3.1.9, 2.3.1.86), encoded by sans:DK43_08740 or sans:DK43_08135.
- (R)-3-Hydroxybutanoyl-[acyl-carrier protein] <=> H2O + But-2-enoyl-[acyl-carrier protein] in the cytosol. Crotonoyl-[Acyl-Carrier-Protein] Hydratase (EC 4.2.1.58), encoded by sans:DK43_08715.
- Myristoyl-ACP + NAD <=> (2E)-Tetradecenoyl-[acp] + NADH + 2 H+ in the cytosol. C-acyltransferase(decarboxylating, oxoacyl- and enoyl-reducing) (EC 1.3.1.9, 2.3.1.86), encoded by sans:DK43_08740 or sans:DK43_08135.
- HMA <=> H2O + (2E)-Tetradecenoyl-[acp] in the cytosol. Fatty-Acid Synthase (EC 2.3.1.85, 2.3.1.86, 4.2.1.59), encoded by sans:DK43_08715.
- Dodecanoyl-ACP + NAD <=> (2E)-Dodecenoyl-[acp] + NADH + 2 H+ in the cytosol. Trans Dodec-2-Enoyl-[Acp] Reductase (EC 1.3.1.9, 2.3.1.86), encoded by sans:DK43_08740 or sans:DK43_08135.
- D-3-Hydroxydodecanoyl-[acp] <=> H2O + (2E)-Dodecenoyl-[acp] in the cytosol. Fatty-Acid Synthase (EC 2.3.1.85, 2.3.1.86, 4.2.1.58), encoded by sans:DK43_08715.
- hexadecanoyl-acp + NAD <=> (2E)-Hexadecenoyl-[acp] + NADH + H+ in the cytosol. 2enoyl-acp reductase (c16:0) (EC 1.3.1.9, 2.3.1.86), encoded by sans:DK43_08740 or sans:DK43_08135.
- R-3-hydroxypalmitoyl-acyl-carrierprotein- + 2 H+ <=> H2O + (2E)-Hexadecenoyl-[acp] in the cytosol. Fatty-Acid Synthase (EC 2.3.1.85, 2.3.1.86, 4.2.1.61), encoded by sans:DK43_08715.
- Octanoyl-ACP + NAD <=> (2E)-Octenoyl-[acp] + NADH + H+ in the cytosol. Trans Oct-2-Enoyl-[Acp] Reductase (EC 1.3.1.9, 2.3.1.86), encoded by sans:DK43_08740 or sans:DK43_08135.
- (R)-3-Hydroxyoctanoyl-[acyl-carrier protein] <=> H2O + (2E)-Octenoyl-[acp] in the cytosol. Fatty-Acid Synthase (EC 2.3.1.85, 2.3.1.86, 4.2.1.58), encoded by sans:DK43_08715.
- Decanoyl-ACP + NAD <=> (2E)-Decenoyl-[acp] + NADH + 2 H+ in the cytosol. 2enoyl-acp reductase (c10:0) (EC 1.3.1.9, 2.3.1.86), encoded by sans:DK43_08740 or sans:DK43_08135.
- (2E)-Decenoyl-[acp] <=> cis-3-Decenoyl-[acyl-carrier protein] in the cytosol. decenoyl-[acyl-carrier-protein] delta2-trans-delta3-cis-isomerase (EC 5.3.3.14), encoded by sans:DK43_08760.
- (R)-3-Hydroxydecanoyl-[acyl-carrier protein] <=> H2O + H+ + (2E)-Decenoyl-[acp] in the cytosol. Fatty-Acid Synthase (EC 2.3.1.85, 2.3.1.86, 4.2.1.58), encoded by sans:DK43_08715.
- Hexanoyl-ACP + NAD <=> (2E)-Hexenoyl-[acp] + NADH + H+ in the cytosol. Trans Hex-2-Enoyl-[Acp]-Reductase (EC 1.3.1.9, 2.3.1.86), encoded by sans:DK43_08740 or sans:DK43_08135.
- D-3-Hydroxyhexanoyl-[acp] <=> H2O + (2E)-Hexenoyl-[acp] in the cytosol. Fatty-Acid Synthase (EC 2.3.1.85, 2.3.1.86, 4.2.1.58), encoded by sans:DK43_08715.
- ATP + Acetyl-CoA + H2CO3 => Malonyl-CoA + ADP + Phosphate + H+ in the cytosol. ACCOACr (EC 6.4.1.2), encoded by sans:DK43_08700 or sans:DK43_08720 or sans:DK43_08710 or sans:DK43_08705.
- ACP + H+ + Malonyl-CoA <=> Malonyl-acyl-carrierprotein- + CoA in the cytosol. FabD (EC 2.3.1.39, 2.3.1.85, 2.3.1.86), encoded by sans:DK43_08735.
- Butyryl-ACP + Malonyl-acyl-carrierprotein- <=> CO2 + 3-Oxohexanoyl-[acp] + ACP in the cytosol. 3-oxo-hexanoyl-[acyl-carrier protein] synthase (EC 2.3.1.179, 2.3.1.180, 2.3.1.41), encoded by sans:DK43_08725.
- NADP + D-3-Hydroxyhexanoyl-[acp] <=> 3-Oxohexanoyl-[acp] + NADPH in the cytosol. 3-Hydroxyhexanoyl-[Acyl-Carrier Protein] Reductase (EC 1.1.1.100, 2.3.1.85, 2.3.1.86), encoded by sans:DK43_08730 or sans:DK43_07550 or sans:DK43_05585.
- H2O + Octanoyl-ACP <=> octanoate + H+ + ACP in the cytosol. Fatty-Acyl-Acp Hydrolase (N-C8:0) (EC 3.1.2.-, 3.1.2.14), encoded by spei:EHW89_03780.
- H2O + Decanoyl-ACP <=> Decanoate + H+ + ACP in the cytosol. Fatty-Acyl-Acp Hydrolase (N-C10:0) (EC 3.1.2.-, 3.1.2.14), encoded by spei:EHW89_03780.
- H2O + Dodecanoyl-ACP <=> ddca + H+ + ACP in the cytosol. 3.1.2.21-RXN (EC 3.1.2.14), encoded by spei:EHW89_03780.
- Myristoyl-ACP + Malonyl-acyl-carrierprotein- <=> CO2 + 3-oxohexadecanoyl-acp + ACP in the cytosol. 3-oxoacyl-[acyl-carrier-protein] synthase (EC 2.3.1.179, 2.3.1.180, 2.3.1.41), encoded by sans:DK43_08725.
- NADP + 2 H+ + R-3-hydroxypalmitoyl-acyl-carrierprotein- <=> 3-oxohexadecanoyl-acp + NADPH in the cytosol. (3R)-3-Hydroxypalmitoyl-[acyl-carrier-protein]:NADP+ oxidoreductase (EC 1.1.1.100, 2.3.1.85, 2.3.1.86), encoded by sans:DK43_08730 or sans:DK43_07550 or sans:DK43_05585.
- Octanoyl-ACP + Malonyl-acyl-carrierprotein- <=> CO2 + 3-oxodecanoyl-acp + ACP in the cytosol. 3-oxo-decanoyl-[acyl-carrier protein] synthase (EC 2.3.1.179, 2.3.1.180, 2.3.1.41), encoded by sans:DK43_08725.
- NADP + (R)-3-Hydroxydecanoyl-[acyl-carrier protein] <=> 3-oxodecanoyl-acp + NADPH + H+ in the cytosol. (3R)-3-Hydroxydecanoyl-[acyl-carrier-protein]:NADP+ oxidoreductase (EC 1.1.1.100, 2.3.1.85, 2.3.1.86), encoded by sans:DK43_08730 or sans:DK43_07550 or sans:DK43_05585.
- Dodecanoyl-ACP + Malonyl-acyl-carrierprotein- <=> CO2 + 3-oxotetradecanoyl-acp + ACP in the cytosol. Beta-Ketoacyl-Acp Synthetase (EC 2.3.1.179, 2.3.1.180, 2.3.1.41), encoded by sans:DK43_08725.
- NADP + HMA <=> 3-oxotetradecanoyl-acp + NADPH in the cytosol. 3-Oxo-Meristoyl-[Acyl-Carrier Protein] Reductase (EC 1.1.1.100, 2.3.1.85, 2.3.1.86), encoded by sans:DK43_08730 or sans:DK43_07550 or sans:DK43_05585.
- H+ + Hexanoyl-ACP + Malonyl-acyl-carrierprotein- <=> CO2 + 3-oxooctanoyl-acp + ACP in the cytosol. 3-oxo-octanoyl-[acyl-carrier protein] synthase (EC 2.3.1.179, 2.3.1.180, 2.3.1.41), encoded by sans:DK43_08725.
- NADP + (R)-3-Hydroxyoctanoyl-[acyl-carrier protein] <=> 3-oxooctanoyl-acp + NADPH + H+ in the cytosol. (3R)-3-Hydroxyoctanoyl-[acyl-carrier-protein]:NADP+ oxidoreductase (EC 1.1.1.100, 2.3.1.85, 2.3.1.86), encoded by sans:DK43_08730 or sans:DK43_07550 or sans:DK43_05585.
- Acetyl-ACP + Malonyl-acyl-carrierprotein- <=> CO2 + Acetoacetyl-ACP + ACP in the cytosol. Acetoacetyl-[Acyl-Carrier Protein] Synthase (EC 2.3.1.179, 2.3.1.180, 2.3.1.41), encoded by sans:DK43_08725.
- NADP + (R)-3-Hydroxybutanoyl-[acyl-carrier protein] <=> Acetoacetyl-ACP + NADPH in the cytosol. (3R)-3-Hydroxybutanoyl-[acyl-carrier protein]:NADP+ oxidoreductase (EC 1.1.1.100, 2.3.1.85, 2.3.1.86), encoded by sans:DK43_08730 or sans:DK43_07550 or sans:DK43_05585.
- Decanoyl-ACP + Malonyl-acyl-carrierprotein- <=> CO2 + 3-oxododecanoyl-acp + ACP in the cytosol. 3-oxo-dodecanoyl-[acyl-carrier protein] synthase (EC 2.3.1.179, 2.3.1.180, 2.3.1.41), encoded by sans:DK43_08725.
- NADP + D-3-Hydroxydodecanoyl-[acp] <=> 3-oxododecanoyl-acp + NADPH in the cytosol. 3-Oxo-Dodecanoyl-[Acyl-Carrier Protein] Reductase (EC 1.1.1.100, 2.3.1.85, 2.3.1.86), encoded by sans:DK43_08730 or sans:DK43_07550 or sans:DK43_05585.
- H+ + hexadecanoyl-acp + Malonyl-acyl-carrierprotein- <=> 3-Oxostearoyl-[acp] + CO2 + ACP in the cytosol. 3-Oxoacyl-[Acyl-Carrier-Protein] Synthase Homolog (EC 2.3.1.-, 2.3.1.179, 2.3.1.41), encoded by sans:DK43_08725.
- Palmitate + ATP + CoA => Palmitoyl-CoA + PPi + AMP + H+ in the cytosol. Acyl-Coenzyme A Ligase (EC 6.2.1.3), encoded by bgm:CAL15_20670.